One subsystem of Arnold2014_WT_Cntl_Loopless_Rmin (HAHerrmann/FluxSamplingCol0Fum2), a genome-scale metabolic model of Arabidopsis thaliana: 6 reactions and 15 genes.

reaction | equation | compartment | EC | gene rule | PMID
G6P isomerase | Fructose 6-phosphate <-> Glucose 6-phosphate | chloroplast | 5.3.1.9 | 2*(PGI1 [AT4G24620]) | -
Phosphoglucomutase | Glucose 6-phosphate <-> Glucose 1-phosphate | chloroplast | 5.4.2.2 | PGM3 [AT1G23190] or PGM2 [AT1G70730] or PGM [AT5G51820] | -
G1P adenylyltransferase | Glucose 1-phosphate + ATP -> Diphosphate, Pyrophosphate + ADP-Glucose | chloroplast | 2.7.7.27 | 2*(APL1 [AT5G19220] or APL2 [AT1G27680] or APL3 [AT4G39210] or APL4 [AT2G21590]) and 2*(ADG1 [AT5G48300] or APS2 [AT1G05610]) | -
starch synthase | ADP-Glucose + H2O, water -> H+, proton + Starch, X+1 glucose units + ADP | chloroplast | 2.4.1.21 | SS1 [AT5G24300] or SS2 [AT3G01180] or SS3 [AT1G11720] or SS4 [AT4G18240] | -
starch synthase | Starch, X+1 glucose units + ADP-Glucose -> H+, proton + ADP + Starch, X+2 glucose units | chloroplast | 2.4.1.21 | SS1 [AT5G24300] or SS2 [AT3G01180] or SS3 [AT1G11720] or SS4 [AT4G18240] | - Closed in the default model.
starch synthase | Starch, X+2 glucose units + ADP-Glucose -> Starch, X+3 glucose units + H+, proton + ADP | chloroplast | 2.4.1.21 | SS1 [AT5G24300] or SS2 [AT3G01180] or SS3 [AT1G11720] or SS4 [AT4G18240] | - Closed in the default model.

Genes: 2*, PGI1, PGM3, PGM2, PGM, APL1, APL2, APL3, APL4, ADG1, APS2, SS1, SS2, SS3, SS4

Subsystem: starch synthesis